One subsystem of Lactobacillus rhamnosus GG ATCC 53103 (Tjmoutinho/Lactobacillus), a genome-scale metabolic model of Lacticaseibacillus rhamnosus GG: 8 reactions and 11 genes.
The model file names no subsystems; reactions are grouped by the subsystem or pathway that their identifiers have in BiGG, VMH, KEGG or MetaCyc, so a group may be only a fragment of its pathway.

1. (S)-2-Methyl-3-oxopropanoyl-CoA:pyruvate carboxyltransferase, EC 2.1.3.1
   Pyruvate + D-methylmalonyl-CoA <=> Oxaloacetate + Propionyl-CoA  (cytosol)
   Genes: 568703_._30_._peg_._1455

2. Malonyl-CoA:pyruvate carboxytransferase, EC 2.1.3.1
   Pyruvate + Malonyl-CoA <=> Acetyl-CoA + Oxaloacetate  (cytosol)
   Genes: 568703_._30_._peg_._1455

3. propanoyl-CoA:formate C-propanoyltransferase, EC 2.3.1.-, 2.3.1.54
   CoA + 2-Oxobutyrate <=> Formate + Propionyl-CoA  (cytosol)
   Genes: 568703_._30_._peg_._1416

4. propanoyl-CoA:phosphate propanoyltransferase, EC 2.3.1.-, 2.3.1.222, 2.3.1.8
   Phosphate + Propionyl-CoA <=> CoA + Propionyl phosphate  (cytosol)
   Genes: 568703_._30_._peg_._950

5. ATP:propanoate phosphotransferase, EC 2.7.2.1, 2.7.2.15
   ATP + Propionate <=> ADP + Propionyl phosphate  (cytosol)
   Genes: 568703_._30_._peg_._195 or 568703_._30_._peg_._2193

6. 3-oxopropanoate:NADP+ oxidoreductase (CoA-malonylating), EC 1.2.1.-, 1.2.1.18, 1.2.1.75
   NADP + CoA + 3-Oxopropanoate <=> NADPH + H+ + Malonyl-CoA  (cytosol)
   Genes: 568703_._30_._peg_._119

7. (S)-Methylmalonyl-CoA hydrolase, EC 3.1.2.17
   H2O + D-methylmalonyl-CoA <=> CoA + H+ + Methylmalonate  (cytosol)
   Genes: 568703_._30_._peg_._1980

8. 2-Hydroxybutyrate:NAD+ oxidoreductase, EC 1.1.1.27
   NAD + 2-Hydroxybutyrate <=> NADH + H+ + 2-Oxobutyrate  (cytosol)
   Genes: 568703_._30_._peg_._1318 or 568703_._30_._peg_._2531 or 568703_._30_._peg_._2601 or 568703_._30_._peg_._607

Genes: 568703_._30_._peg_._1455, 568703_._30_._peg_._1416, 568703_._30_._peg_._119, 568703_._30_._peg_._950, 568703_._30_._peg_._195, 568703_._30_._peg_._2193, 568703_._30_._peg_._1980, 568703_._30_._peg_._1318, 568703_._30_._peg_._2531, 568703_._30_._peg_._2601, 568703_._30_._peg_._607

Subsystem: Propanoate metabolism